2-Oxocarboxylic acid metabolism - Rhodoferax antarcticus
KEGG pathway rac01210
Organism: Rhodoferax antarcticus (Prokaryotes > Bacteria > Betaproteobacteria > Rhodoferax)
Projected from a reference pathway through KEGG orthologs, so not all of it need apply to this organism.
Only part of this genome's gene assignments is listed here.
Class: Pathway map

2-Oxocarboxylic acids, also called 2-oxo acids and alpha-keto acids, are the most elementary set of metabolites that includes pyruvate (2-oxopropanoate), 2-oxobutanoate, oxaloacetate (2-oxosuccinate) and 2-oxoglutarate. This diagram illustrates the architecture of chain extension and modification reaction modules for 2-oxocarboxylic acids. The chain extension module RM001 is a tricarboxylic pathway where acetyl-CoA derived carbon is used to extend the chain length by one. The chain modification modules RM002 (including RM032) and RM033, together with a reductive amination step (RC00006 or RC00036), generate basic and branched-chain amino acids, respectively. The modification module RM030 is used in the biosynthesis of glucosinolates, a class of plant secondary metabolites, for conversion to oxime followed by addition of thio-glucose moiety. Furthermore, the chain extension from 2-oxoadipate to 2-oxosuberate is followed by coenzyme B biosynthesis in methonogenic archaea.

Citrate cycle, first carbon oxidation, oxaloacetate => 2-oxoglutarate (module M00010, complete in this genome):
(1) Oxaloacetate + Acetyl-CoA => Citrate. Citrate + CoA <=> Acetyl-CoA + H2O + Oxaloacetate (R00351, EC 2.3.3.1). Catalysed by citrate synthase: RA876_05240.
(2) Citrate => Isocitrate. Citrate <=> cis-Aconitate + H2O (R01325, EC 4.2.1.3). Catalysed by aconitate hydratase: acnA (RA876_11000); aconitate hydratase 2 / 2-methylisocitrate dehydratase: RA876_05290. Then: Isocitrate <=> cis-Aconitate + H2O (R01900, EC 4.2.1.3). Catalysed by aconitate hydratase: acnA; aconitate hydratase 2 / 2-methylisocitrate dehydratase: RA876_05290. Alternatively: Citrate <=> Isocitrate (R01324, EC 4.2.1.3). Catalysed by aconitate hydratase: acnA; aconitate hydratase 2 / 2-methylisocitrate dehydratase: RA876_05290.
(3) Isocitrate => 2-Oxoglutarate. Isocitrate + NADP+ <=> Oxalosuccinate + NADPH + H+ (R01899, EC 1.1.1.42). Catalysed by isocitrate dehydrogenase: RA876_08955. Then: Oxalosuccinate <=> 2-Oxoglutarate + CO2 (R00268, EC 1.1.1.42). Catalysed by isocitrate dehydrogenase: RA876_08955. Alternatively: Isocitrate + NADP+ <=> 2-Oxoglutarate + CO2 + NADPH + H+ (R00267, EC 1.1.1.42). Catalysed by isocitrate dehydrogenase: RA876_08955.

Pyruvate oxidation, pyruvate => acetyl-CoA (module M00307, complete in this genome):
(1) Pyruvate + Thiamin diphosphate => 2-(alpha-Hydroxyethyl)thiamine diphosphate. Pyruvate + Thiamin diphosphate <=> 2-(alpha-Hydroxyethyl)thiamine diphosphate + CO2 (R00014, EC 1.2.4.1, 2.2.1.6). Catalysed by pyruvate dehydrogenase E1 component: RA876_10320; acetolactate synthase I/II/III large subunit: RA876_01515, RA876_03670, RA876_08685, RA876_09935; acetolactate synthase I/III small subunit: RA876_08690.
(2) 2-(alpha-Hydroxyethyl)thiamine diphosphate + Enzyme N6-(lipoyl)lysine <=> [Dihydrolipoyllysine-residue acetyltransferase] S-acetyldihydrolipoyllysine + Thiamin diphosphate (R03270, EC 1.2.4.1). Catalysed by pyruvate dehydrogenase E1 component: RA876_10320.
(3) [Dihydrolipoyllysine-residue acetyltransferase] S-acetyldihydrolipoyllysine => Acetyl-CoA + Enzyme N6-(dihydrolipoyl)lysine. Acetyl-CoA + Enzyme N6-(dihydrolipoyl)lysine <=> CoA + [Dihydrolipoyllysine-residue acetyltransferase] S-acetyldihydrolipoyllysine (R02569, EC 2.3.1.12). Catalysed by pyruvate dehydrogenase E2 component (dihydrolipoyllysine-residue acetyltransferase): RA876_10325.
Alternative to steps 1-3: Pyruvate => Acetyl-CoA. Pyruvate + CoA + NAD+ <=> Acetyl-CoA + CO2 + NADH + H+ (R00209, EC 1.2.1.104). Catalysed by pyruvate dehydrogenase E1 component: RA876_10320; dihydrolipoyl dehydrogenase: RA876_07710, RA876_10330, RA876_10885; pyruvate dehydrogenase E2 component (dihydrolipoyllysine-residue acetyltransferase): RA876_10325. Alternatively: 2 Reduced ferredoxin + Acetyl-CoA + CO2 + 2 H+ <=> 2 Oxidized ferredoxin + Pyruvate + CoA (R01196, EC 1.2.7.1). Catalysed by pyruvate ferredoxin oxidoreductase alpha subunit: porA (RA876_08615); pyruvate ferredoxin oxidoreductase beta subunit: RA876_08620; pyruvate ferredoxin oxidoreductase gamma subunit: RA876_08610; pyruvate-ferredoxin/flavodoxin oxidoreductase: RA876_18870. Alternatively: Pyruvate + CoA + Oxidized flavodoxin <=> Acetyl-CoA + CO2 + Reduced flavodoxin (R10866, EC 1.2.8.1). Catalysed by pyruvate-ferredoxin/flavodoxin oxidoreductase: RA876_18870.
(4) Enzyme N6-(dihydrolipoyl)lysine => Enzyme N6-(lipoyl)lysine. Enzyme N6-(dihydrolipoyl)lysine + NAD+ <=> Enzyme N6-(lipoyl)lysine + NADH + H+ (R07618, EC 1.8.1.4). Catalysed by dihydrolipoyl dehydrogenase: RA876_07710, RA876_10330, RA876_10885.

Leucine biosynthesis, 2-oxoisovalerate => 2-oxoisocaproate (module M00432, complete in this genome):
(1) 3-Methyl-2-oxobutanoic acid + Acetyl-CoA => alpha-Isopropylmalate. alpha-Isopropylmalate + CoA <=> Acetyl-CoA + 3-Methyl-2-oxobutanoic acid + H2O (R01213, EC 2.3.3.13). Catalysed by 2-isopropylmalate synthase: RA876_08705.
(2) alpha-Isopropylmalate => (2R,3S)-3-Isopropylmalate. Reaction R03968 then R04001.
(3) (2R,3S)-3-Isopropylmalate => 4-Methyl-2-oxopentanoate. (2R,3S)-3-Isopropylmalate + NAD+ <=> (2S)-2-Isopropyl-3-oxosuccinate + NADH + H+ (R04426, EC 1.1.1.85). Catalysed by 3-isopropylmalate dehydrogenase: RA876_05220. Then: 4-Methyl-2-oxopentanoate + CO2 <=> (2S)-2-Isopropyl-3-oxosuccinate (R01652). Non-enzymatic.

Further reactions:
Pyruvate => (S)-2-Acetolactate. (S)-2-Acetolactate + CO2 <=> 2 Pyruvate (R00226, EC 2.2.1.6). Catalysed by acetolactate synthase I/II/III large subunit: RA876_01515, RA876_03670, RA876_08685, RA876_09935; acetolactate synthase I/III small subunit: RA876_08690.
2-Oxobutanoate => (S)-2-Aceto-2-hydroxybutanoate. Pyruvate + 2-Oxobutanoate <=> (S)-2-Aceto-2-hydroxybutanoate + CO2 (R08648, EC 2.2.1.6). Catalysed by acetolactate synthase I/II/III large subunit: RA876_01515, RA876_03670, RA876_08685, RA876_09935; acetolactate synthase I/III small subunit: RA876_08690.
N-Acetyl-L-glutamate 5-semialdehyde => N-Acetylornithine. N-Acetylornithine + 2-Oxoglutarate <=> N-Acetyl-L-glutamate 5-semialdehyde + L-Glutamate (R02283, EC 2.6.1.11). Catalysed by acetylornithine/N-succinyldiaminopimelate aminotransferase: RA876_07470.
D-erythro-3-Methylmalate => 2-Oxobutanoate. 2-Oxobutanoate + CO2 + NADH + H+ <=> D-erythro-3-Methylmalate + NAD+ (R00994, EC 1.1.1.85). Catalysed by 3-isopropylmalate dehydrogenase: RA876_05220.
2-Oxoglutarate <=> L-Glutamate. L-Alanine + 2-Oxoglutarate <=> Pyruvate + L-Glutamate (R00258, EC 2.6.1.2). Catalysed by alanine-synthesizing transaminase: RA876_09860.
2-Oxoglutarate => Succinyl-CoA. 2-Oxoglutarate + CoA + NAD+ <=> Succinyl-CoA + CO2 + NADH + H+ (R08549, EC 1.2.1.105). Catalysed by 2-oxoglutarate dehydrogenase E1 component: RA876_10895; dihydrolipoyl dehydrogenase: RA876_07710, RA876_10330, RA876_10885; 2-oxoglutarate dehydrogenase E2 component (dihydrolipoamide succinyltransferase): RA876_10890.
2-Oxoadipate => Glutaryl-CoA. 2-Oxoadipate + CoA + NAD+ <=> Glutaryl-CoA + CO2 + NADH + H+ (R01933, EC 1.2.1.-). Catalysed by dihydrolipoyl dehydrogenase: RA876_07710, RA876_10330, RA876_10885; 2-oxoglutarate dehydrogenase E2 component (dihydrolipoamide succinyltransferase): RA876_10890.
2-Oxoadipate <=> L-2-Aminoadipate. L-2-Aminoadipate + 2-Oxoglutarate <=> 2-Oxoadipate + L-Glutamate (R01939, EC 2.6.1.39). Catalysed by 2-aminoadipate transaminase: RA876_06735.
3-Methyl-2-oxobutanoic acid => 2-Methylpropanoyl-CoA. 3-Methyl-2-oxobutanoic acid + CoA + NAD+ <=> 2-Methylpropanoyl-CoA + CO2 + NADH + H+ (R01210, EC 1.2.1.25). Catalysed by 2-oxoisovalerate dehydrogenase E1 component subunit alpha: RA876_05445; 2-oxoisovalerate dehydrogenase E1 component subunit beta: RA876_05440; dihydrolipoyl dehydrogenase: RA876_07710, RA876_10330, RA876_10885; 2-oxoisovalerate dehydrogenase E2 component (dihydrolipoyl transacylase): RA876_05435.
2-Oxobutanoate => Propanoyl-CoA. 2 Oxidized ferredoxin + 2-Oxobutanoate + CoA <=> 2 Reduced ferredoxin + Propanoyl-CoA + CO2 + 2 H+ (R01199, EC 1.2.7.1). Catalysed by pyruvate ferredoxin oxidoreductase alpha subunit: porA; pyruvate ferredoxin oxidoreductase beta subunit: RA876_08620; pyruvate ferredoxin oxidoreductase gamma subunit: RA876_08610.
(S)-3-Methyl-2-oxopentanoic acid => (S)-2-Methylbutanoyl-CoA. (S)-3-Methyl-2-oxopentanoic acid + CoA + NAD+ <=> (S)-2-Methylbutanoyl-CoA + CO2 + NADH + H+ (R03171, EC 1.2.1.25). Catalysed by 2-oxoisovalerate dehydrogenase E1 component subunit alpha: RA876_05445; 2-oxoisovalerate dehydrogenase E1 component subunit beta: RA876_05440; dihydrolipoyl dehydrogenase: RA876_07710, RA876_10330, RA876_10885; 2-oxoisovalerate dehydrogenase E2 component (dihydrolipoyl transacylase): RA876_05435.
(2R,3S)-3-Isopropylmalate => 4-Methyl-2-oxopentanoate. (2R,3S)-3-Isopropylmalate + NAD+ <=> 4-Methyl-2-oxopentanoate + CO2 + NADH + H+ (R10052, EC 1.1.1.85). Catalysed by 3-isopropylmalate dehydrogenase: RA876_05220.
4-Methyl-2-oxopentanoate => 3-Methylbutanoyl-CoA. 4-Methyl-2-oxopentanoate + CoA + NAD+ <=> 3-Methylbutanoyl-CoA + CO2 + NADH + H+ (R01651, EC 1.2.1.25). Catalysed by 2-oxoisovalerate dehydrogenase E1 component subunit alpha: RA876_05445; 2-oxoisovalerate dehydrogenase E1 component subunit beta: RA876_05440; dihydrolipoyl dehydrogenase: RA876_07710, RA876_10330, RA876_10885; 2-oxoisovalerate dehydrogenase E2 component (dihydrolipoyl transacylase): RA876_05435.
L-Alanine <=> Pyruvate. L-Alanine + Glyoxylate <=> Pyruvate + Glycine (R00369, EC 2.6.1.-). Catalysed by 2-aminoadipate transaminase: RA876_06735.

Modules complete in this genome:
Valine/isoleucine biosynthesis, pyruvate => valine / 2-oxobutanoate => isoleucine (M00019)
Ornithine biosynthesis, glutamate => ornithine (M00028)
Citrate cycle, first carbon oxidation, oxaloacetate => 2-oxoglutarate (M00010)
Citrate cycle, second carbon oxidation, 2-oxoglutarate => oxaloacetate (M00011)
Leucine biosynthesis, 2-oxoisovalerate => 2-oxoisocaproate (M00432)
Pyruvate oxidation, pyruvate => acetyl-CoA (M00307)

Related pathways:
Citrate cycle (TCA cycle); Arginine biosynthesis; Alanine, aspartate and glutamate metabolism; Glycine, serine and threonine metabolism; Cysteine and methionine metabolism; Valine, leucine and isoleucine biosynthesis; Lysine biosynthesis; Lysine degradation; Pyruvate metabolism; Propanoate metabolism; Methane metabolism
